PWY-8086-GS in an organism or community that the file does not name
Subsystem of ccme_p (ZOROLOLO/Chroococcidiopsis_GEM), a genome-scale metabolic model of an organism or community that the file does not name. It holds 13 reactions and 6 genes.

- NAD + L-Malate <-> H+ + NADH + Oxaloacetate in the cytosol. (S)-malate:NAD+ oxidoreductase (EC 1.1.1.37), encoded by NZ_CP083761_1_2818.
- NAD + L-Lactate <-> H+ + Pyruvate + NADH in the cytosol. (S)-Lactate:NAD+ oxidoreductase (EC 1.1.1.27), no gene assigned.
- L-Malate <-> H2O + Fumarate in the cytosol. (S)-malate hydro-lyase (fumarate-forming) (EC 4.2.1.2), encoded by NZ_CP083761_1_5305.
- Fumarate + Menaquinol 8 -> Succinate + Menaquinone 8 in the cytosol. fumarate reductase (EC 1.3.5.1), encoded by NZ_CP083761_1_1651 or NZ_CP083761_1_4861.
- Succinate + Ubiquinone-8 -> Fumarate + Ubiquinol-8 in the cytosol. fumarate reductase complex (i.e. FRD, involved in anaerobic respiration, repressed in aerobic respiration) (EC 1.3.5.1), encoded by NZ_CP083761_1_1651 or NZ_CP083761_1_4861.
- Fumarate + 2-Demethylmenaquinol 8 -> Succinate + 2-Demethylmenaquinone 8 in the cytosol. fumarate reductase (EC 1.3.5.1), encoded by NZ_CP083761_1_1651 or NZ_CP083761_1_4861.
- Succinate + Ubiquinone-6 -> Fumarate + Ubiquinol-6 in the cytosol. Succinic dehydrogenase (EC 1.3.5.1), encoded by NZ_CP083761_1_1651 or NZ_CP083761_1_4861.
- Fumarate + Menaquinol6 -> Succinate + Menaquinone6 in the cytosol. fumarate reductase (EC 1.3.5.1), encoded by NZ_CP083761_1_1651 or NZ_CP083761_1_4861.
- Fumarate [cytosol] + mql7 [extracellular space] <-> Succinate [cytosol] + Menaquinone 7 [extracellular space]. succinate dehydrogenase (menaquinol 7:0 proton) (EC 1.3.5.1), encoded by NZ_CP083761_1_1651 or NZ_CP083761_1_4861.
- Fumarate [cytosol] + methymenaquinol 7 [extracellular space] -> Succinate [cytosol] + methylmenaquinone 7 [extracellular space]. succinate dehydrogenase (methylmenaquinol 7: 0proton) (EC 1.3.5.1), encoded by NZ_CP083761_1_1651 or NZ_CP083761_1_4861.
- NAD + 3-Mercaptolactate <-> H+ + NADH + Mercaptopyruvate in the cytosol. 3-Mercaptolactate:NAD+ oxidoreductase (EC 1.1.1.27), no gene assigned.
- NAD + 3-(3,5-Diiodo-4-hydroxyphenyl)lactate <-> H+ + NADH + 3,5-Diiodo-4-hydroxyphenylpyruvate in the cytosol. 3-(3,5-Diiodo-4-hydroxyphenyl)lactate:NAD+ oxidoreductase (EC 1.1.1.37), encoded by NZ_CP083761_1_2818.
- H+ + L-methylmalonyl-CoA -> CO2 + Propionyl-CoA in the cytosol. methylmalonyl-CoA carboxy-lyase (EC 4.1.1.9), encoded by NZ_CP083761_1_3133 or NZ_CP083761_1_4205.

Genes: NZ_CP083761_1_2818, NZ_CP083761_1_5305, NZ_CP083761_1_1651, NZ_CP083761_1_4861, NZ_CP083761_1_3133, NZ_CP083761_1_4205